Model Exported from COBRA Toolbox (duartetorreserick/Genome-scale_metabolic_reconstruction): jasmonoyl-L-isoleucine inactivation
Organism: an organism or community that the file does not name
5 reactions.
The model file names no subsystems; reactions are grouped by the subsystem or pathway that their identifiers have in BiGG, VMH, KEGG or MetaCyc, so a group may be only a fragment of its pathway.

- (+)-7-epi-jasmonoyl-L-isoleucine + NADPH + oxygen => NADP+ + (3R, 7S)-12-hydroxyjasmonoyl-isoleucine + H2O in the cytosol. RXN-12421, no gene assigned.
- (3R, 7S)-12-hydroxyjasmonoyl-isoleucine + NADPH + oxygen => NADP+ + (3R, 7S)-12CHO-JA-Ile + 2 H2O in the cytosol. RXN-18479, no gene assigned.
- (3R, 7S)-12CHO-JA-Ile + NADPH + oxygen => NADP+ + (3R, 7S)-12COOH-JA-Ile + H2O + H+ in the cytosol. RXN-18480, no gene assigned.
- (3R, 7S)-12-hydroxyjasmonoyl-isoleucine + H2O => cis-12-OHJA + L-isoleucine in the cytosol. RXN-18481, no gene assigned.
- UDP-alpha-D-glucose + cis-12-OHJA => cis-12-hydroxyjasmonate 12-O-β-D-glucoside + UDP + H+ in the cytosol. RXN-18482, no gene assigned.